One subsystem of Alcanivorax-pacificus (paromita98/RECONSTRUCTION-OF-GENOME-SCALE-METABOLIC-MODEL), a genome-scale metabolic model of Isoalcanivorax pacificus: 3 reactions and 2 genes.

1. Acetate:CoA ligase (AMP-forming), EC 6.2.1.1
   ATP + CoA + Acetate -> PPi + H+ + AMP + Acetyl-CoA  (cytosol)
   Genes: NZ_CP004387_1_3467316_3469235 or NZ_CP004387_1_3580143_3582077

2. ATP:acetate adenylyltransferase, EC 6.2.1.1
   ATP + Acetate -> PPi + Acetyl adenylate  (cytosol)
   Genes: NZ_CP004387_1_3467316_3469235 or NZ_CP004387_1_3580143_3582077

3. acetyl adenylate:CoA acetyltransferase, EC 6.2.1.1
   CoA + Acetyl adenylate -> H+ + AMP + Acetyl-CoA  (cytosol)
   Genes: NZ_CP004387_1_3467316_3469235 or NZ_CP004387_1_3580143_3582077

Genes: NZ_CP004387_1_3467316_3469235, NZ_CP004387_1_3580143_3582077

Subsystem: colupulone and cohumulone biosynthesis